One subsystem of EMBL GEMs Actinomyces graevenitzii C83, a genome-scale metabolic model of Actinomyces graevenitzii C83: 4 reactions.
The model file names no subsystems; reactions are grouped by the subsystem or pathway that their identifiers have in BiGG, VMH, KEGG or MetaCyc, so a group may be only a fragment of its pathway.

- Undecaprenyl phosphate + UDPgalactose => UMP + Undecaprenyl-diphosphate-galactose in the cytosol. Galactosyltransferase LPS O antigen biosynthesis, no gene assigned.
- DTDP-L-rhamnose + Undecaprenyl-diphosphate-galactose => DTDP + H+ + Undecaprenyl-diphosphate-galactose-rhamnose in the cytosol. Rhamnosyl transferase LPS O antigen biosynthesis, no gene assigned.
- GDP-D-mannose + Undecaprenyl-diphosphate-galactose-rhamnose => GDP + H+ + Undecaprenyl-diphosphate-galactose-rhamnose-mannose in the cytosol. Mannosyl transferase LPS O antigen biosynthesis, no gene assigned.
- Undecaprenyl-diphosphate-galactose-rhamnose-mannose + CDP-abequose => CDP + H+ + Undecaprenyl diphosphate galactose-rhamnose-mannose-abequose in the cytosol. Abequosyl transferase LPS O antigen biosynthesis, no gene assigned.

Subsystem: Lipopolysaccharide Biosynthesis / Recycling